Cardiolipin Biosynthesis CL(14:0/16:1(11Z)/16:1(11Z)/22:1(11Z)) (SMP0008211, PW009069)

Organism: Saccharomyces cerevisiae
Category: Metabolic

Reactions:
1. Hydrogen Ion + Glycerone phosphate + NADPH => NADP + Glycerol 3-phosphate
2. (2E)-Hexadecenoyl-CoA + Glycerol 3-phosphate => Coenzyme A + 1-palmitoylglycerol 3-phosphate; catalyst: Glycerol-3-phosphate O-acyltransferase (GPT2, SCT1)
3. Palmityl-CoA + 1-palmitoylglycerol 3-phosphate => Coenzyme A + PA(14:0/16:1(11Z)); catalyst: oleoyl-CoA: lysophosphatidate acyltransferase (LOA1, ALE1, TGL4, SLC1, TGL5)
4. Transport: PA(14:0/16:1(11Z)) [Mitochondrial Outer Membrane] => PA(14:0/16:1(11Z)) [Inner Membrane]; transporter: Ups1/Mdm35p heterodimer (UPS1, MDM35)
5. Transport: PA(14:0/16:1(11Z)) [Endoplasmic Reticulum] => PA(14:0/16:1(11Z)) [Mitochondrial Outer Membrane]; transporter: ERMES COMPLEX (MMM1, MDM12, MDM10, MDM34)
6. PA(14:0/16:1(11Z)) + Cytidine triphosphate + Hydrogen Ion => CDP-DG(14:0/16:1(11Z)) + Pyrophosphate; catalyst: Phosphatidate cytidylyltransferase (CDS1, TAM41); EC 2.7.7.41
7. CDP-DG(14:0/16:1(11Z)) + Glycerol 3-phosphate => Cytidine monophosphate + Hydrogen Ion + PGP(14:0/16:1(11Z)); catalyst: CDP-diacylglycerol--glycerol-3-phosphate 3-phosphatidyltransferase (PGS1); EC 2.7.8.5
8. Water + PGP(14:0/16:1(11Z)) => PG(14:0/16:1(11Z)) + Phosphate; catalyst: Phosphatidylglycerophosphatase GEP4, mitochondrial (GEP4); EC 3.1.3.27
9. PG(14:0/16:1(11Z)) + CDP-DG(16:0/16:0) => Cytidine monophosphate + CL(14:0/16:1(11Z)/16:1(11Z)/22:1(11Z)) + Hydrogen Ion; catalyst: Cardiolipin synthase (CMP-forming) (CRD1); EC 2.7.8.41
10. CL(14:0/16:1(11Z)/16:1(11Z)/22:1(11Z)) => CL(14:0/16:1(11Z)/16:1(11Z)/22:1(11Z)) (the change is not specified)
11. CL(14:0/16:1(11Z)/16:1(11Z)/22:1(11Z)) => 1-MLCL(0:0/16:0/16:0/16:0); catalyst: lipase Cldp1 (CENPK1137D_3078)
12. 1-MLCL(0:0/16:0/16:0/16:0) => 2-MLCL(16:0/16:0/16:0/0:0)
13. 2-MLCL(16:0/16:0/16:0/0:0) => 2-MLCL(16:0/16:0/16:0/0:0) (the change is not specified)
14. 2-MLCL(16:0/16:0/16:0/0:0) => CL(14:0/16:1(11Z)/16:1(11Z)/22:1(11Z)); catalyst: transacylase Taz1p (CENPK1137D_1833)

Proteins:
Glycerol-3-phosphate O-acyltransferase 2 (GPT2, P36148); Glycerol-3-phosphate O-acyltransferase 1 (SCT1, P32784); acyl-CoA:lyso-phospholipid acyltransferase (ALE1, Q08548); Probable 1-acyl-sn-glycerol-3-phosphate acyltransferase (SLC1, P33333); Lipase 4 (TGL4, P36165); Lysophosphatidic acid:oleoyl-CoA acyltransferase 1 (LOA1, Q06508); Lipase 5 (TGL5, Q12043); CDP-diacylglycerol--glycerol-3-phosphate 3-phosphatidyltransferase (PGS1, P25578); Phosphatidate cytidylyltransferase, mitochondrial (TAM41, P53230); Phosphatidylglycerophosphatase GEP4, mitochondrial (GEP4, P38812); Protein UPS1, mitochondrial (UPS1, Q05776); Mitochondrial distribution and morphology protein 34 (MDM34, P53083); Phosphatidate cytidylyltransferase (CDS1, P38221); Mitochondrial distribution and morphology protein 35 (MDM35, O60200); Maintenance of mitochondrial morphology protein 1 (MMM1, P41800); Mitochondrial distribution and morphology protein 10 (MDM10, P18409); Mitochondrial distribution and morphology protein 12 (MDM12, Q92328); Cardiolipin synthase (CMP-forming) (CRD1, Q07560); lipase Cldp1 (CENPK1137D_3078, N1P9W4); transacylase Taz1p (CENPK1137D_1833, N1NWI7)

Metabolites:
(2E)-Hexadecenoyl-CoA; 1-MLCL(0:0/16:0/16:0/16:0); 1-palmitoylglycerol 3-phosphate; 2-MLCL(16:0/16:0/16:0/0:0); CDP-DG(14:0/16:1(11Z)); CDP-DG(16:0/16:0); CL(14:0/16:1(11Z)/16:1(11Z)/22:1(11Z)); Coenzyme A; Cytidine monophosphate; Cytidine triphosphate; Glycerol 3-phosphate; Glycerone phosphate; Hydrogen Ion; NADP; NADPH; PA(14:0/16:1(11Z)); PG(14:0/16:1(11Z)); PGP(14:0/16:1(11Z)); Palmityl-CoA; Phosphate; Pyrophosphate; Water

Summary:
The biosynthesis of cardiolipin (CL) begins in the endoplasmic reticulum. Glycerone phosphate interacts with an NADPH resulting in the release of NADP and glycerol 3-phosphate. Glycerol 3-phosphate reacts with glycerol-3-phosphate O-acyltransferase resulting in the release of 1-acyl-sn-glycerol 3-phosphate (lysophosphatidic acid or LysoPA). The resulting compound reacts with an acyl-CoA via lysophosphatidate acyltransferase, resulting in the release of a phosphatidic acid (PA or 1,2-diacyl-sn-glycerol 3-phosphate). Phosphatidic acid is transported to the mitochondrial outer membrane. Once in, it gets transported into the mitochondrial inner membrane. The phosphatidic acid reacts with cytidine triphosphate through a phosphatidate cytidyltransferase resulting in the release of a CDP-diacylglycerol (CDP-DG). The resulting compound reacts with a glycerol 3-phosphate through a CDP-diacylglycerol-glycerol-3-phosphate 3-phosphatidyltransferase resulting in the release of cytidine monophosphate and phosphatidylglycerophosphate (PGP). PGP reacts with phosphatidylglycerophosphatase GEP4 resulting in the release of phosphatidylglycerol (PG). PG reacts with a CDP-DG through a cardiolipin synthase resulting in the release of CL and cytidine monophosphate. Cardiolipin remodelling begins with the removal of an acyl chain to form 1-monolysocardiolipin (1-MLCL) via the lipase Cld1p. This is followed by the enzyme Taz1p transferring an acyl chain from a phospholipid (e.g. phosphatidylcholine) to reform cardiolipin.